Pyrimidine metabolism in an organism or community that the file does not name
Subsystem of bin45.mdl (vicru93/Community-scale-metabolic-modelling-in-AD), a genome-scale metabolic model of an organism or community that the file does not name. It holds 46 reactions and 44 genes.
The model file names no subsystems; reactions are grouped by the subsystem or pathway that their identifiers have in BiGG, VMH, KEGG or MetaCyc, so a group may be only a fragment of its pathway.

1. ATP:CMP phosphotransferase (rxn00364_c0), EC 2.7.4.25, 2.7.4.14
   ATP + CMP + H+ <=> ADP + CDP  (cytosol)
   Genes: bin45_IDBA_re-assembly_contigs.fa_assembly.RAST.CDS.233 and bin45_IDBA_re-assembly_contigs.fa_assembly.RAST.CDS.233_mRNA

2. 2'-Deoxycytidine diphosphate:oxidized-thioredoxin 2'-oxidoreductase (rxn06076_c0), EC 1.17.4.1
   CDP + trdrd => H2O + dCDP + trdox  (cytosol)

3. ATP:dCMP phosphotransferase (rxn01219_c0), EC 2.7.4.25, 2.7.4.14
   ATP + H+ + dCMP <=> ADP + dCDP  (cytosol)
   Genes: bin45_IDBA_re-assembly_contigs.fa_assembly.RAST.CDS.233 and bin45_IDBA_re-assembly_contigs.fa_assembly.RAST.CDS.233_mRNA

4. dCTP:cytidine 5'-phosphotransferase (rxn01705_c0), EC 2.7.1.48
   dCTP + Cytidine <=> CMP + H+ + dCDP  (cytosol)
   Genes: bin45_IDBA_re-assembly_contigs.fa_assembly.RAST.CDS.626_mRNA and bin45_IDBA_re-assembly_contigs.fa_assembly.RAST.CDS.626

5. dCTP:uridine 5'-phosphotransferase (rxn01674_c0), EC 2.7.1.48
   Uridine + dCTP <=> H+ + UMP + dCDP  (cytosol)
   Genes: bin45_IDBA_re-assembly_contigs.fa_assembly.RAST.CDS.626_mRNA and bin45_IDBA_re-assembly_contigs.fa_assembly.RAST.CDS.626

6. dATP:uridine 5'-phosphotransferase (rxn01129_c0), EC 2.7.1.48
   dATP + Uridine <=> H+ + UMP + dADP  (cytosol)
   Genes: bin45_IDBA_re-assembly_contigs.fa_assembly.RAST.CDS.626_mRNA and bin45_IDBA_re-assembly_contigs.fa_assembly.RAST.CDS.626

7. dGTP:uridine 5'-phosphotransferase (rxn01370_c0), EC 2.7.1.48
   dGTP + Uridine <=> H+ + UMP + dGDP  (cytosol)
   Genes: bin45_IDBA_re-assembly_contigs.fa_assembly.RAST.CDS.626_mRNA and bin45_IDBA_re-assembly_contigs.fa_assembly.RAST.CDS.626

8. ATP:UMP phosphotransferase (rxn00119_c0), EC 2.7.4.22, 2.7.4.4, 2.7.4.14
   ATP + H+ + UMP <=> ADP + UDP  (cytosol)
   Genes: bin45_IDBA_re-assembly_contigs.fa_assembly.RAST.CDS.588

9. dUTP:uridine 5'-phosphotransferase (rxn01679_c0), EC 2.7.1.48
   Uridine + dUTP <=> H+ + UMP + dUDP  (cytosol)
   Genes: bin45_IDBA_re-assembly_contigs.fa_assembly.RAST.CDS.626_mRNA and bin45_IDBA_re-assembly_contigs.fa_assembly.RAST.CDS.626

10. ITP:uridine 5'-phosphotransferase (rxn00715_c0), EC 2.7.1.48
   ITP + Uridine <=> H+ + IDP + UMP  (cytosol)
   Genes: bin45_IDBA_re-assembly_contigs.fa_assembly.RAST.CDS.626_mRNA and bin45_IDBA_re-assembly_contigs.fa_assembly.RAST.CDS.626

11. ITP:cytidine 5'-phosphotransferase (rxn00707_c0), EC 2.7.1.48
   ITP + Cytidine <=> CMP + H+ + IDP  (cytosol)
   Genes: bin45_IDBA_re-assembly_contigs.fa_assembly.RAST.CDS.626_mRNA and bin45_IDBA_re-assembly_contigs.fa_assembly.RAST.CDS.626

12. dUTP:cytidine 5'-phosphotransferase (rxn01706_c0), EC 2.7.1.48
   dUTP + Cytidine <=> CMP + H+ + dUDP  (cytosol)
   Genes: bin45_IDBA_re-assembly_contigs.fa_assembly.RAST.CDS.626_mRNA and bin45_IDBA_re-assembly_contigs.fa_assembly.RAST.CDS.626

13. ATP:dUMP phosphotransferase (rxn01517_c0), EC 2.7.4.4, 2.7.4.9
   ATP + H+ + dUMP <=> ADP + dUDP  (cytosol)
   Genes: bin45_IDBA_re-assembly_contigs.fa_assembly.RAST.CDS.407_mRNA and bin45_IDBA_re-assembly_contigs.fa_assembly.RAST.CDS.407

14. dGTP:cytidine 5'-phosphotransferase (rxn01510_c0), EC 2.7.1.48
   dGTP + Cytidine <=> CMP + H+ + dGDP  (cytosol)
   Genes: bin45_IDBA_re-assembly_contigs.fa_assembly.RAST.CDS.626_mRNA and bin45_IDBA_re-assembly_contigs.fa_assembly.RAST.CDS.626

15. dATP:cytidine 5'-phosphotransferase (rxn01128_c0), EC 2.7.1.48
   dATP + Cytidine <=> CMP + H+ + dADP  (cytosol)
   Genes: bin45_IDBA_re-assembly_contigs.fa_assembly.RAST.CDS.626_mRNA and bin45_IDBA_re-assembly_contigs.fa_assembly.RAST.CDS.626

16. NADPH:oxidized-thioredoxin oxidoreductase (rxn05289_c0), EC 1.8.1.9, 1.6.4.5
   NADPH + H+ + trdox <=> NADP + trdrd  (cytosol)
   Genes: bin45_IDBA_re-assembly_contigs.fa_assembly.RAST.CDS.1914_mRNA and bin45_IDBA_re-assembly_contigs.fa_assembly.RAST.CDS.1914

17. dCMP aminohydrolase (rxn01217_c0), EC 3.5.4.12
   H2O + H+ + dCMP => NH3 + dUMP  (cytosol)
   Genes: bin45_IDBA_re-assembly_contigs.fa_assembly.RAST.CDS.1324

18. RXN-8850 (rxn37797_c0), EC 2.1.1.148
   NADPH + H+ + 5-10-Methylenetetrahydrofolate + dUMP <=> NADP + Tetrahydrofolate + dTMP  (cytosol)
   Genes: bin45_IDBA_re-assembly_contigs.fa_assembly.RAST.CDS.406 and bin45_IDBA_re-assembly_contigs.fa_assembly.RAST.CDS.406_mRNA

19. ATP:dTMP phosphotransferase (rxn01513_c0), EC 2.7.4.12, 2.7.4.13, 2.7.4.9
   ATP + H+ + dTMP <=> ADP + dTDP  (cytosol)
   Genes: bin45_IDBA_re-assembly_contigs.fa_assembly.RAST.CDS.407_mRNA and bin45_IDBA_re-assembly_contigs.fa_assembly.RAST.CDS.407

20. ATP:dTDP phosphotransferase (rxn01512_c0), EC 2.7.4.6
   ATP + dTDP => ADP + TTP  (cytosol)

21. dTTP:uridine 5'-phosphotransferase (rxn01516_c0), EC 2.7.1.48
   Uridine + TTP => H+ + UMP + dTDP  (cytosol)
   Genes: bin45_IDBA_re-assembly_contigs.fa_assembly.RAST.CDS.626_mRNA and bin45_IDBA_re-assembly_contigs.fa_assembly.RAST.CDS.626

22. dTTP:cytidine 5'-phosphotransferase (rxn01515_c0), EC 2.7.1.48
   TTP + Cytidine => CMP + H+ + dTDP  (cytosol)
   Genes: bin45_IDBA_re-assembly_contigs.fa_assembly.RAST.CDS.626_mRNA and bin45_IDBA_re-assembly_contigs.fa_assembly.RAST.CDS.626

23. (S)-Dihydroorotate amidohydrolase (rxn01465_c0), EC 3.5.2.3
   H2O + S-Dihydroorotate <=> H+ + N-Carbamoyl-L-aspartate  (cytosol)
   Genes: bin45_IDBA_re-assembly_contigs.fa_assembly.RAST.CDS.1628 and bin45_IDBA_re-assembly_contigs.fa_assembly.RAST.CDS.1628_mRNA

24. GTP:cytidine 5'-phosphotransferase (rxn00369_c0), EC 2.7.1.48, 2.7.1.-
   GTP + Cytidine => GDP + CMP + H+  (cytosol)
   Genes: bin45_IDBA_re-assembly_contigs.fa_assembly.RAST.CDS.626_mRNA and bin45_IDBA_re-assembly_contigs.fa_assembly.RAST.CDS.626

25. hydrogen-carbonate:L-glutamine amido-ligase (ADP-forming, carbamate-phosphorylating) (rxn00414_c0), EC 6.3.5.5
   H2O + 2 ATP + L-Glutamine + H2CO3 => 2 ADP + Phosphate + L-Glutamate + 2 H+ + Carbamoylphosphate  (cytosol)
   Genes: bin45_IDBA_re-assembly_contigs.fa_assembly.RAST.CDS.1464_mRNA and bin45_IDBA_re-assembly_contigs.fa_assembly.RAST.CDS.1463_mRNA and bin45_IDBA_re-assembly_contigs.fa_assembly.RAST.CDS.1464 and bin45_IDBA_re-assembly_contigs.fa_assembly.RAST.CDS.1463

26. Carbamoyl-phosphate:L-aspartate carbamoyltransferase (rxn01018_c0), EC 2.1.3.2
   L-Aspartate + Carbamoylphosphate => Phosphate + H+ + N-Carbamoyl-L-aspartate  (cytosol)
   Genes: bin45_IDBA_re-assembly_contigs.fa_assembly.RAST.CDS.1582_mRNA and bin45_IDBA_re-assembly_contigs.fa_assembly.RAST.CDS.1582

27. ATP:cytidine 5'-phosphotransferase (rxn00365_c0), EC 2.7.1.48, 2.7.1.-, 2.7.1.213
   ATP + Cytidine => ADP + CMP + H+  (cytosol)
   Genes: bin45_IDBA_re-assembly_contigs.fa_assembly.RAST.CDS.626_mRNA and bin45_IDBA_re-assembly_contigs.fa_assembly.RAST.CDS.626

28. (S)-dihydroorotate:NAD+ oxidoreductase (rxn01361_c0), EC 1.3.3.2, 1.3.1.14
   NAD + S-Dihydroorotate <=> NADH + H+ + Orotate  (cytosol)
   Genes: (bin45_IDBA_re-assembly_contigs.fa_assembly.RAST.CDS.1630_mRNA and bin45_IDBA_re-assembly_contigs.fa_assembly.RAST.CDS.1630) or (bin45_IDBA_re-assembly_contigs.fa_assembly.RAST.CDS.1631_mRNA and bin45_IDBA_re-assembly_contigs.fa_assembly.RAST.CDS.1631)

29. Orotidine-5'-phosphate:diphosphate phospho-alpha-D-ribosyl-transferase (rxn01362_c0), EC 2.4.2.10
   PRPP + Orotate => PPi + H+ + Orotidylic acid  (cytosol)
   Genes: bin45_IDBA_re-assembly_contigs.fa_assembly.RAST.CDS.912 and bin45_IDBA_re-assembly_contigs.fa_assembly.RAST.CDS.912_mRNA

30. orotidine-5'-phosphate carboxy-lyase (UMP-forming) (rxn00710_c0), EC 4.1.1.23
   H+ + Orotidylic acid => CO2 + UMP  (cytosol)
   Genes: bin45_IDBA_re-assembly_contigs.fa_assembly.RAST.CDS.1629_mRNA and bin45_IDBA_re-assembly_contigs.fa_assembly.RAST.CDS.1629

31. Deoxycytidine aminohydrolase (rxn01800_c0), EC 3.5.4.5, 3.5.4.14
   H2O + H+ + Deoxycytidine => NH3 + Deoxyuridine  (cytosol)
   Genes: bin45_IDBA_re-assembly_contigs.fa_assembly.RAST.CDS.1323 and bin45_IDBA_re-assembly_contigs.fa_assembly.RAST.CDS.1323_mRNA

32. deoxyuridine:orthophosphate 2-deoxy-D-ribosyltransferase (rxn01799_c0), EC 2.4.2.1, 2.4.2.3, 2.4.2.4, 2.4.2.23
   Phosphate + Deoxyuridine <=> Uracil + deoxyribose-1-phosphate  (cytosol)
   Genes: bin45_IDBA_re-assembly_contigs.fa_assembly.RAST.CDS.624_mRNA and bin45_IDBA_re-assembly_contigs.fa_assembly.RAST.CDS.624

33. UMP:diphosphate phospho-alpha-D-ribosyltransferase (rxn00711_c0), EC 2.4.2.9
   Uracil + PRPP => PPi + H+ + UMP  (cytosol)
   Genes: bin45_IDBA_re-assembly_contigs.fa_assembly.RAST.CDS.836 and bin45_IDBA_re-assembly_contigs.fa_assembly.RAST.CDS.1394_mRNA and bin45_IDBA_re-assembly_contigs.fa_assembly.RAST.CDS.1394 and bin45_IDBA_re-assembly_contigs.fa_assembly.RAST.CDS.836_mRNA

34. Uridine:phosphate alpha-D-ribosyltransferase (rxn01366_c0), EC 2.4.2.2, 2.4.2.3
   Phosphate + Uridine <=> Uracil + Ribose 1-phosphate  (cytosol)
   Genes: bin45_IDBA_re-assembly_contigs.fa_assembly.RAST.CDS.284 and bin45_IDBA_re-assembly_contigs.fa_assembly.RAST.CDS.284_mRNA

35. Cytidine aminohydrolase (rxn01368_c0), EC 3.5.4.5
   H2O + H+ + Cytidine => NH3 + Uridine  (cytosol)
   Genes: bin45_IDBA_re-assembly_contigs.fa_assembly.RAST.CDS.1323 and bin45_IDBA_re-assembly_contigs.fa_assembly.RAST.CDS.1323_mRNA

36. UTP:uridine 5'-phosphotransferase (rxn00712_c0), EC 2.7.1.48
   UTP + Uridine => UDP + H+ + UMP  (cytosol)
   Genes: bin45_IDBA_re-assembly_contigs.fa_assembly.RAST.CDS.626_mRNA and bin45_IDBA_re-assembly_contigs.fa_assembly.RAST.CDS.626

37. GTP:uridine 5'-phosphotransferase (rxn00713_c0), EC 2.7.1.48
   GTP + Uridine => GDP + H+ + UMP  (cytosol)
   Genes: bin45_IDBA_re-assembly_contigs.fa_assembly.RAST.CDS.626_mRNA and bin45_IDBA_re-assembly_contigs.fa_assembly.RAST.CDS.626

38. ATP:uridine 5'-phosphotransferase (rxn00709_c0), EC 2.7.1.48
   ATP + Uridine => ADP + H+ + UMP  (cytosol)
   Genes: bin45_IDBA_re-assembly_contigs.fa_assembly.RAST.CDS.626_mRNA and bin45_IDBA_re-assembly_contigs.fa_assembly.RAST.CDS.626

39. Uridine ribohydrolase (rxn00797_c0), EC 3.2.2.3, 3.2.2.8
   H2O + Uridine => Uracil + D-Ribose  (cytosol)

40. dUTP nucleotidohydrolase (rxn01519_c0), EC 3.6.1.19, 3.6.1.23
   H2O + dUTP => PPi + 2 H+ + dUMP  (cytosol)
   Genes: bin45_IDBA_re-assembly_contigs.fa_assembly.RAST.CDS.1790_mRNA and bin45_IDBA_re-assembly_contigs.fa_assembly.RAST.CDS.1790

41. ATP:UDP phosphotransferase (rxn00117_c0), EC 2.7.4.6
   ATP + UDP => ADP + UTP  (cytosol)

42. Uridine triphosphate pyrophosphohydrolase (rxn00463_c0), EC 3.6.1.19, 3.6.1.8
   H2O + UTP => PPi + 2 H+ + UMP  (cytosol)
   Genes: bin45_IDBA_re-assembly_contigs.fa_assembly.RAST.CDS.621 and bin45_IDBA_re-assembly_contigs.fa_assembly.RAST.CDS.621_mRNA

43. UTP:L-glutamine amido-ligase (ADP-forming) (rxn00412_c0), EC 6.3.4.2
   H2O + ATP + L-Glutamine + UTP => ADP + Phosphate + L-Glutamate + CTP + 2 H+  (cytosol)
   Genes: bin45_IDBA_re-assembly_contigs.fa_assembly.RAST.CDS.874_mRNA and bin45_IDBA_re-assembly_contigs.fa_assembly.RAST.CDS.874

44. CTP diphosphohydrolase (diphosphate-forming) (rxn00367_c0), EC 3.6.1.65, 3.6.1.-, 3.6.1.8
   H2O + CTP => PPi + CMP + 2 H+  (cytosol)
   Genes: bin45_IDBA_re-assembly_contigs.fa_assembly.RAST.CDS.621 and bin45_IDBA_re-assembly_contigs.fa_assembly.RAST.CDS.621_mRNA

45. UTP:ammonia ligase(ADP-forming) (rxn00410_c0), EC 6.3.4.2
   ATP + NH3 + UTP => ADP + Phosphate + CTP + 2 H+  (cytosol)
   Genes: bin45_IDBA_re-assembly_contigs.fa_assembly.RAST.CDS.874_mRNA and bin45_IDBA_re-assembly_contigs.fa_assembly.RAST.CDS.874

46. UTP:cytidine 5'-phosphotransferase (rxn00368_c0), EC 2.7.1.48
   UTP + Cytidine => UDP + CMP + H+  (cytosol)
   Genes: bin45_IDBA_re-assembly_contigs.fa_assembly.RAST.CDS.626_mRNA and bin45_IDBA_re-assembly_contigs.fa_assembly.RAST.CDS.626